One subsystem of Result_E_coli_K12_iJO1366 (ankueken/SCC), a genome-scale metabolic model of Escherichia coli str. K-12 substr. MG1655: 328 reactions and 248 genes (part 1 of 2).

1. 1,2 diacylglycerol transport via flipping (periplasm to cytoplasm, n-C12:0)
   1,2-Diacyl-sn-glycerol (didodecanoyl, n-C12:0) [periplasm] -> 1,2-Diacyl-sn-glycerol (didodecanoyl, n-C12:0) [cytosol]

2. 1,2 diacylglycerol transport via flipping (periplasm to cytoplasm, n-C14:0)
   1,2-Diacyl-sn-glycerol (ditetradecanoyl, n-C14:0) [periplasm] -> 1,2-Diacyl-sn-glycerol (ditetradecanoyl, n-C14:0) [cytosol]

3. 1,2 diacylglycerol transport via flipping (periplasm to cytoplasm, n-C14:1)
   1,2-Diacyl-sn-glycerol (ditetradec-7-enoyl, n-C14:1) [periplasm] -> 1,2-Diacyl-sn-glycerol (ditetradec-7-enoyl, n-C14:1) [cytosol]

4. 1,2 diacylglycerol transport via flipping (periplasm to cytoplasm, n-C16:0)
   1,2-Diacyl-sn-glycerol (dihexadecanoyl, n-C16:0) [periplasm] -> 1,2-Diacyl-sn-glycerol (dihexadecanoyl, n-C16:0) [cytosol]

5. 1,2 diacylglycerol transport via flipping (periplasm to cytoplasm, n-C16:1)
   1,2-Diacyl-sn-glycerol (dihexadec-9-enoyl, n-C16:1) [periplasm] -> 1,2-Diacyl-sn-glycerol (dihexadec-9-enoyl, n-C16:1) [cytosol]

6. 1,2 diacylglycerol transport via flipping (periplasm to cytoplasm, n-C18:0)
   1,2-Diacyl-sn-glycerol (dioctadecanoyl, n-C18:0) [periplasm] -> 1,2-Diacyl-sn-glycerol (dioctadecanoyl, n-C18:0) [cytosol]

7. 1,2 diacylglycerol transport via flipping (periplasm to cytoplasm, n-C18:1)
   1,2-Diacyl-sn-glycerol (dioctadec-11-enoyl, n-C18:1) [periplasm] -> 1,2-Diacyl-sn-glycerol (dioctadec-11-enoyl, n-C18:1) [cytosol]

8. (R)-Propane-1,2-diol facilitated transport (periplasm)
   (R)-Propane-1,2-diol [periplasm] <-> (R)-Propane-1,2-diol [cytosol]

9. (S)-Propane-1,2-diol facilitated transport (periplasm)
   (S)-Propane-1,2-diol [periplasm] <-> (S)-Propane-1,2-diol [cytosol]

10. 1,4-alpha-D-glucan transport via ABC system (periplasm)
   ATP [cytosol] + H2O [cytosol] + 1,4-alpha-D-glucan [periplasm] -> 1,4-alpha-D-glucan [cytosol] + ADP [cytosol] + H+ [cytosol] + Phosphate [cytosol]
   Genes: malE and malF and malG and malK

11. 2,3-diaminopropionate transport in via proton symport
   2,3-diaminopropionate [periplasm] + H+ [periplasm] -> 2,3-diaminopropionate [cytosol] + H+ [cytosol]

12. 2-Acyl-sn-glycero-3-phosphatidate (n-C12:0) transporter via facilitated diffusion (periplasm)
   2-dodecanoyl-sn-glycerol 3-phosphate [periplasm] -> 2-dodecanoyl-sn-glycerol 3-phosphate [cytosol]
   Genes: lplT

13. 2-Acyl-sn-glycero-3-phosphatidate (n-C14:0) transporter via facilitated diffusion (periplasm)
   2-tetradecanoyl-sn-glycerol 3-phosphate [periplasm] -> 2-tetradecanoyl-sn-glycerol 3-phosphate [cytosol]
   Genes: lplT

14. 2-Acyl-sn-glycero-3-phosphatidate (n-C14:1) transporter via facilitated diffusion (periplasm)
   2-tetradec-7-enoyl-sn-glycerol 3-phosphate [periplasm] -> 2-tetradec-7-enoyl-sn-glycerol 3-phosphate [cytosol]
   Genes: lplT

15. 2-Acyl-sn-glycero-3-phosphatidate (n-C16:0) transporter via facilitated diffusion (periplasm)
   2-hexadecanoyl-sn-glycerol 3-phosphate [periplasm] -> 2-hexadecanoyl-sn-glycerol 3-phosphate [cytosol]
   Genes: lplT

16. 2-Acyl-sn-glycero-3-phosphatidate (n-C16:1) transporter via facilitated diffusion (periplasm)
   2-hexadec-9-enoyl-sn-glycerol 3-phosphate [periplasm] -> 2-hexadec-9-enoyl-sn-glycerol 3-phosphate [cytosol]
   Genes: lplT

17. 2-Acyl-sn-glycero-3-phosphatidate (n-C18:0) transporter via facilitated diffusion (periplasm)
   2-octadecanoyl-sn-glycerol 3-phosphate [periplasm] -> 2-octadecanoyl-sn-glycerol 3-phosphate [cytosol]
   Genes: lplT

18. 2-Acyl-sn-glycero-3-phosphatidate (n-C18:1) transporter via facilitated diffusion (periplasm)
   2-octadec-11-enoyl-sn-glycerol 3-phosphate [periplasm] -> 2-octadec-11-enoyl-sn-glycerol 3-phosphate [cytosol]
   Genes: lplT

19. 2-Acyl-sn-glycero-3-phosphoethanolamine (n-C12:0) transporter via facilitated diffusion (periplasm)
   2-Acyl-sn-glycero-3-phosphoethanolamine (n-C12:0) [periplasm] -> 2-Acyl-sn-glycero-3-phosphoethanolamine (n-C12:0) [cytosol]
   Genes: lplT

20. 2-Acyl-sn-glycero-3-phosphoethanolamine (n-C14:0) transporter via facilitated diffusion (periplasm)
   2-Acyl-sn-glycero-3-phosphoethanolamine (n-C14:0) [periplasm] -> 2-Acyl-sn-glycero-3-phosphoethanolamine (n-C14:0) [cytosol]
   Genes: lplT

21. 2-Acyl-sn-glycero-3-phosphoethanolamine (n-C14:1) transporter via facilitated diffusion (periplasm)
   2-Acyl-sn-glycero-3-phosphoethanolamine (n-C14:1) [periplasm] -> 2-Acyl-sn-glycero-3-phosphoethanolamine (n-C14:1) [cytosol]
   Genes: lplT

22. 2-Acyl-sn-glycero-3-phosphoethanolamine (n-C16:0) transporter via facilitated diffusion (periplasm)
   2-Acyl-sn-glycero-3-phosphoethanolamine (n-C16:0) [periplasm] -> 2-Acyl-sn-glycero-3-phosphoethanolamine (n-C16:0) [cytosol]
   Genes: lplT

23. 2-Acyl-sn-glycero-3-phosphoethanolamine (n-C16:1) transporter via facilitated diffusion (periplasm)
   2-Acyl-sn-glycero-3-phosphoethanolamine (n-C16:1) [periplasm] -> 2-Acyl-sn-glycero-3-phosphoethanolamine (n-C16:1) [cytosol]
   Genes: lplT

24. 2-Acyl-sn-glycero-3-phosphoethanolamine (n-C18:0) transporter via facilitated diffusion (periplasm)
   2-Acyl-sn-glycero-3-phosphoethanolamine (n-C18:0) [periplasm] -> 2-Acyl-sn-glycero-3-phosphoethanolamine (n-C18:0) [cytosol]
   Genes: lplT

25. 2-Acyl-sn-glycero-3-phosphoethanolamine (n-C18:1) transporter via facilitated diffusion (periplasm)
   2-Acyl-sn-glycero-3-phosphoethanolamine (n-C18:1) [periplasm] -> 2-Acyl-sn-glycero-3-phosphoethanolamine (n-C18:1) [cytosol]
   Genes: lplT

26. 2-Acyl-sn-glycero-3-phosphoglycerol (n-C12:0) transporter via facilitated diffusion (periplasm)
   2-Acyl-sn-glycero-3-phosphoglycerol (n-C12:0) [periplasm] -> 2-Acyl-sn-glycero-3-phosphoglycerol (n-C12:0) [cytosol]
   Genes: lplT

27. 2-Acyl-sn-glycero-3-phosphoglycerol (n-C14:0) transporter via facilitated diffusion (periplasm)
   2-Acyl-sn-glycero-3-phosphoglycerol (n-C14:0) [periplasm] -> 2-Acyl-sn-glycero-3-phosphoglycerol (n-C14:0) [cytosol]
   Genes: lplT

28. 2-Acyl-sn-glycero-3-phosphoglycerol (n-C14:1) transporter via facilitated diffusion (periplasm)
   2-Acyl-sn-glycero-3-phosphoglycerol (n-C14:1) [periplasm] -> 2-Acyl-sn-glycero-3-phosphoglycerol (n-C14:1) [cytosol]
   Genes: lplT

29. 2-Acyl-sn-glycero-3-phosphoglycerol (n-C16:0) transporter via facilitated diffusion (periplasm)
   2-Acyl-sn-glycero-3-phosphoglycerol (n-C16:0) [periplasm] -> 2-Acyl-sn-glycero-3-phosphoglycerol (n-C16:0) [cytosol]
   Genes: lplT

30. 2-Acyl-sn-glycero-3-phosphoglycerol (n-C16:1) transporter via facilitated diffusion (periplasm)
   2-Acyl-sn-glycero-3-phosphoglycerol (n-C16:1) [periplasm] -> 2-Acyl-sn-glycero-3-phosphoglycerol (n-C16:1) [cytosol]
   Genes: lplT

31. 2-Acyl-sn-glycero-3-phosphoglycerol (n-C18:0) transporter via facilitated diffusion (periplasm)
   2-Acyl-sn-glycero-3-phosphoglycerol (n-C18:0) [periplasm] -> 2-Acyl-sn-glycero-3-phosphoglycerol (n-C18:0) [cytosol]
   Genes: lplT

32. 2-Acyl-sn-glycero-3-phosphoglycerol (n-C18:1) transporter via facilitated diffusion (periplasm)
   2-Acyl-sn-glycero-3-phosphoglycerol (n-C18:1) [periplasm] -> 2-Acyl-sn-glycero-3-phosphoglycerol (n-C18:1) [cytosol]
   Genes: lplT

33. 3-hydroxypropionate transport via proton symport (periplasm)
   3-Hydroxypropanoate [cytosol] + H+ [cytosol] -> 3-Hydroxypropanoate [periplasm] + H+ [periplasm]

34. 5-Dehydro-D-gluconate transport via proton symport, reversible (periplasm)
   5-Dehydro-D-gluconate [periplasm] + H+ [periplasm] <-> 5-Dehydro-D-gluconate [cytosol] + H+ [cytosol]
   Genes: idnT

35. 5-Methylthio-D-ribose transport via proton symport (periplasm)
   5-Methylthio-D-ribose [cytosol] + H+ [cytosol] -> 5-Methylthio-D-ribose [periplasm] + H+ [periplasm]

36. acetoacetate transport via proton symport  (periplasm)
   Acetoacetate [periplasm] + H+ [periplasm] <-> Acetoacetate [cytosol] + H+ [cytosol]
   Genes: atoE

37. acetaldehyde reversible transport (periplasm)
   Acetaldehyde [periplasm] <-> Acetaldehyde [cytosol]
   Genes: none (spontaneous)

38. N-Acetyl-D-glucosamine transport via PEP:Pyr PTS  (periplasm)
   Phosphoenolpyruvate [cytosol] + N-Acetyl-D-glucosamine [periplasm] -> N-Acetyl-D-glucosamine 6-phosphate [cytosol] + Pyruvate [cytosol]
   Genes: (crr and ptsG and ptsH and ptsI) or (nagE and ptsH and ptsI)

39. pyruvate reversible transport via proton symport (periplasm)
   H+ [periplasm] + Pyruvate [periplasm] <-> H+ [cytosol] + Pyruvate [cytosol]

40. N-acetyl-D-mannosamine transport via PTS  (periplasm)
   Phosphoenolpyruvate [cytosol] + N-Acetyl-D-mannosamine [periplasm] -> N-Acetyl-D-mannosamine 6-phosphate [cytosol] + Pyruvate [cytosol]
   Genes: manX and manY and manZ and ptsH and ptsI

41. N-acetylmuramate transport via PEP:Pyr PTS (periplasm)
   Phosphoenolpyruvate [cytosol] + N-Acetylmuramate [periplasm] -> N-acetylmuramate 6-phosphate [cytosol] + Pyruvate [cytosol]
   Genes: crr and murP and ptsH and ptsI

42. N-acetylneuraminate proton symport (periplasm)
   N-Acetylneuraminate [periplasm] + H+ [periplasm] -> N-Acetylneuraminate [cytosol] + H+ [cytosol]
   Genes: nanT

43. O-Acetyl-L-serine export via facilitated transport
   O-Acetyl-L-serine [cytosol] -> O-Acetyl-L-serine [periplasm]
   Genes: eamB or eamA

44. acetate reversible transport via proton symport (periplasm)
   Acetate [periplasm] + H+ [periplasm] <-> Acetate [cytosol] + H+ [cytosol]

45. Na+/Acetate symport (periplasm)
   Acetate [periplasm] + Sodium [periplasm] -> Acetate [cytosol] + Sodium [cytosol]
   Genes: actP

46. adenine transport via proton symport (reversible) (periplasm)
   Adenine [periplasm] + H+ [periplasm] <-> Adenine [cytosol] + H+ [cytosol]
   Genes: xanP or adeP

47. adenosine transport in via proton symport (periplasm)
   Adenosine [periplasm] + H+ [periplasm] -> Adenosine [cytosol] + H+ [cytosol]
   Genes: nupG or nupC

48. adenosine transport in via proton symport, reversible (periplasm)
   Adenosine [periplasm] + H+ [periplasm] <-> Adenosine [cytosol] + H+ [cytosol]
   Genes: xapB

49. Adenosylcobalamin transport via ABC system (periplasm)
   ATP [cytosol] + H2O [cytosol] + Adenosylcobalamin [periplasm] -> Adenosylcobalamin [cytosol] + ADP [cytosol] + H+ [cytosol] + Phosphate [cytosol]
   Genes: btuC and btuD and btuF

50. 2-oxoglutarate reversible transport via symport (periplasm)
   2-Oxoglutarate [periplasm] + H+ [periplasm] <-> 2-Oxoglutarate [cytosol] + H+ [cytosol]
   Genes: kgtP

51. D-alanyl-D-alanine (DalaDala) transport via ABC system (periplasm)
   ATP [cytosol] + H2O [cytosol] + D-Alanyl-D-alanine [periplasm] -> ADP [cytosol] + D-Alanyl-D-alanine [cytosol] + H+ [cytosol] + Phosphate [cytosol]
   Genes: (ddpA and ddpB and ddpC and ddpD and ddpF) or (dppA and dppB and dppC and dppD and dppF)

52. L-alanine transport via ABC system (periplasm)
   ATP [cytosol] + H2O [cytosol] + L-Alanine [periplasm] -> ADP [cytosol] + L-Alanine [cytosol] + H+ [cytosol] + Phosphate [cytosol]
   Genes: livF and livG and livH and livJ and livM

53. L-alanine reversible transport via proton symport (periplasm)
   L-Alanine [periplasm] + H+ [periplasm] <-> L-Alanine [cytosol] + H+ [cytosol]

54. L-alanine transport in via proton symport (periplasm)
   L-Alanine [periplasm] + H+ [periplasm] -> L-Alanine [cytosol] + H+ [cytosol]
   Genes: cycA

55. L-alanine transport in via sodium symport (periplasm)
   L-Alanine [periplasm] + Sodium [periplasm] -> L-Alanine [cytosol] + Sodium [cytosol]
   Genes: yaaJ

56. allantoin transport in via proton symport (periplasm)
   Allantoin [periplasm] + H+ [periplasm] <-> Allantoin [cytosol] + H+ [cytosol]
   Genes: allW

57. D-allose transport via ABC system (periplasm)
   ATP [cytosol] + H2O [cytosol] + D-Allose [periplasm] -> ADP [cytosol] + D-Allose [cytosol] + H+ [cytosol] + Phosphate [cytosol]
   Genes: alsA and alsB and alsC

58. aerobactin transport via ABC system (periplasm)
   ATP [cytosol] + H2O [cytosol] + Aerobactin [periplasm] -> ADP [cytosol] + Aerobactin [cytosol] + H+ [cytosol] + Phosphate [cytosol]
   Genes: fhuB and fhuC and fhuD

59. arbutin transport via PEP:Pyr PTS (periplasm)
   Phosphoenolpyruvate [cytosol] + Arbutin [periplasm] -> Arbutin 6-phosphate [cytosol] + Pyruvate [cytosol]
   Genes: (bglF and ptsH and ptsI) or (ascF and ptsH and ptsI)

60. L-ascorbate transport via PEP:Pyr PTS (periplasm)
   Phosphoenolpyruvate [cytosol] + L-Ascorbate [periplasm] -> L-ascorbate-6-phosphate [cytosol] + Pyruvate [cytosol]
   Genes: ptsH and ptsI and ulaC and ulaB and ulaA

61. L-asparagine transport via ABC system (periplasm)
   ATP [cytosol] + H2O [cytosol] + L-Asparagine [periplasm] -> ADP [cytosol] + L-Asparagine [cytosol] + H+ [cytosol] + Phosphate [cytosol]

62. L-asparagine reversible transport via proton symport (periplasm)
   L-Asparagine [periplasm] + H+ [periplasm] <-> L-Asparagine [cytosol] + H+ [cytosol]
   Genes: ansP

63. arsenite efflux via ATP hydrolysis (periplasm), EC 3.6.3.16
   arsenite [cytosol] + ATP [cytosol] + H2O [cytosol] -> ADP [cytosol] + H+ [cytosol] + Phosphate [cytosol] + arsenite [periplasm]
   Genes: arsB

64. L-aspartate transport via ABC system (periplasm), EC 3.6.3.21
   ATP [cytosol] + H2O [cytosol] + L-Aspartate [periplasm] -> ADP [cytosol] + L-Aspartate [cytosol] + H+ [cytosol] + Phosphate [cytosol]
   Genes: gltI and gltJ and gltK and gltL

65. L-aspartate transport in via proton symport (periplasm) reversible
   L-Aspartate [periplasm] + H+ [periplasm] <-> L-Aspartate [cytosol] + H+ [cytosol]

66. Aspartate transport via proton symport (2 H) (periplasm)
   L-Aspartate [periplasm] + 2 H+ [periplasm] -> L-Aspartate [cytosol] + 2 H+ [cytosol]
   Genes: dctA

67. L-asparate transport via proton symport (3 H) (periplasm)
   L-Aspartate [periplasm] + 3 H+ [periplasm] -> L-Aspartate [cytosol] + 3 H+ [cytosol]
   Genes: dcuA or dcuB

68. L-aspartate transport in via proton symport (periplasm)
   L-Aspartate [periplasm] + H+ [periplasm] -> L-Aspartate [cytosol] + H+ [cytosol]
   Genes: gltP

69. beta-alanine transport in via proton symport (periplasm)
   beta-Alanine [periplasm] + H+ [periplasm] -> beta-Alanine [cytosol] + H+ [cytosol]
   Genes: cycA

70. Biotin transport via proton symport (periplasm)
   Biotin [periplasm] + H+ [periplasm] -> Biotin [cytosol] + H+ [cytosol]

71. butanesulfonate transport via ABC system (periplasm)
   ATP [cytosol] + H2O [cytosol] + butanesulfonate [periplasm] -> ADP [cytosol] + butanesulfonate [cytosol] + H+ [cytosol] + Phosphate [cytosol]
   Genes: (ssuA and ssuB and ssuC) or (tauA and tauB and tauC)

72. Butyrate transport via proton symport, reversible (periplasm)
   Butyrate (n-C4:0) [periplasm] + H+ [periplasm] <-> Butyrate (n-C4:0) [cytosol] + H+ [cytosol]
   Genes: atoE

73. Cobinamide transport via ABC system (uptake, periplasm), EC 3.6.3.33
   ATP [cytosol] + H2O [cytosol] + Cobinamide [periplasm] -> ADP [cytosol] + Cobinamide [cytosol] + H+ [cytosol] + Phosphate [cytosol]
   Genes: btuC and btuD and btuF

74. Cob(1)alamin transport via ABC system (periplasm), EC 3.6.3.33
   ATP [cytosol] + H2O [cytosol] + Cob(I)alamin [periplasm] -> ADP [cytosol] + Cob(I)alamin [cytosol] + H+ [cytosol] + Phosphate [cytosol]
   Genes: btuC and btuD and btuF

75. L-Cysteinylglycine (Cys-Gly) transport via ABC system (periplasm)
   ATP [cytosol] + H2O [cytosol] + Cys-Gly [periplasm] -> ADP [cytosol] + Cys-Gly [cytosol] + H+ [cytosol] + Phosphate [cytosol]
   Genes: dppA and dppB and dppC and dppD and dppF

76. choline transport via ABC system (periplasm)
   ATP [cytosol] + H2O [cytosol] + Choline [periplasm] -> ADP [cytosol] + Choline [cytosol] + H+ [cytosol] + Phosphate [cytosol]
   Genes: yehW and yehX and yehY and osmF

77. choline transport via proton symport (periplasm)
   Choline [periplasm] + H+ [periplasm] -> Choline [cytosol] + H+ [cytosol]
   Genes: betT or yeaV

78. chitobiose transport via PEP:Pyr PTS (periplasm)
   Phosphoenolpyruvate [cytosol] + N,N'-diacetylchitobiose [periplasm] -> diacetylchitobiose-6-phosphate [cytosol] + Pyruvate [cytosol]
   Genes: ptsI

79. CO2 transporter via diffusion (periplasm)
   CO2 [periplasm] <-> CO2 [cytosol]
   Genes: none (spontaneous)

80. coprogen transport via ABC system (periplasm)
   ATP [cytosol] + H2O [cytosol] + coprogen [periplasm] -> ADP [cytosol] + coprogen [cytosol] + H+ [cytosol] + Phosphate [cytosol]
   Genes: fhuB and fhuC and fhuD

81. L-carnitine transport via ABC system (periplasm)
   ATP [cytosol] + H2O [cytosol] + L-Carnitine [periplasm] -> ADP [cytosol] + L-Carnitine [cytosol] + H+ [cytosol] + Phosphate [cytosol]
   Genes: proV and proW and proX

82. L-carnitine outward transport (H+ antiport)
   L-Carnitine [periplasm] + H+ [periplasm] <-> L-Carnitine [cytosol] + H+ [cytosol]
   Genes: proP

83. Carnitine/butyrobetaine antiporter (periplasm)
   gamma-butyrobetaine [cytosol] + L-Carnitine [periplasm] -> L-Carnitine [cytosol] + gamma-butyrobetaine [periplasm]
   Genes: caiT

84. cytosine transport in via proton symport (periplasm)
   Cytosine [periplasm] + H+ [periplasm] -> Cytosine [cytosol] + H+ [cytosol]
   Genes: codB

85. crotonobetaine transport via ABC system (periplasm)
   ATP [cytosol] + H2O [cytosol] + crotonobetaine [periplasm] -> ADP [cytosol] + crotonobetaine [cytosol] + H+ [cytosol] + Phosphate [cytosol]
   Genes: proV and proW and proX

86. cronobetaine outward transport (H+ antiport)
   crotonobetaine [periplasm] + H+ [periplasm] <-> crotonobetaine [cytosol] + H+ [cytosol]
   Genes: proP

87. Cyanate transport via proton symport (periplasm)
   Cyanate [periplasm] + H+ [periplasm] -> Cyanate [cytosol] + H+ [cytosol]
   Genes: cynX

88. D-cysteine uptake via ABC system (periplasm)
   ATP [cytosol] + H2O [cytosol] + D-Cysteine [periplasm] -> ADP [cytosol] + D-Cysteine [cytosol] + H+ [cytosol] + Phosphate [cytosol]

89. cytidine transport in via proton symport (periplasm)
   Cytidine [periplasm] + H+ [periplasm] -> Cytidine [cytosol] + H+ [cytosol]
   Genes: nupC or nupG

90. cytidine transport in via proton symport, reversible (periplasm)
   Cytidine [periplasm] + H+ [periplasm] <-> Cytidine [cytosol] + H+ [cytosol]
   Genes: xapB

91. D-lactate transport via proton symport (periplasm)
   H+ [periplasm] + D-Lactate [periplasm] <-> H+ [cytosol] + D-Lactate [cytosol]
   Genes: lldP or glcA

92. deoxyadenosine transport in via proton symport (periplasm)
   Deoxyadenosine [periplasm] + H+ [periplasm] -> Deoxyadenosine [cytosol] + H+ [cytosol]
   Genes: nupG or nupC

93. D-alanine transport in via proton symport (periplasm)
   D-Alanine [periplasm] + H+ [periplasm] -> D-Alanine [cytosol] + H+ [cytosol]
   Genes: cycA

94. M-diaminopimelic acid ABC transport (periplasm)
   ATP [cytosol] + H2O [cytosol] + meso-2,6-Diaminoheptanedioate [periplasm] -> meso-2,6-Diaminoheptanedioate [cytosol] + ADP [cytosol] + H+ [cytosol] + Phosphate [cytosol]

95. deoxycytidine transport in via proton symport (periplasm)
   Deoxycytidine [periplasm] + H+ [periplasm] -> Deoxycytidine [cytosol] + H+ [cytosol]
   Genes: nupC or nupG

96. 2-dehydro-3-deoxy-D-gluconate transport via proton symport, reversible (periplasm)
   2-Dehydro-3-deoxy-D-gluconate [periplasm] + H+ [periplasm] <-> 2-Dehydro-3-deoxy-D-gluconate [cytosol] + H+ [cytosol]
   Genes: kdgT

97. deoxyguanosine transport in via proton symport (periplasm)
   Deoxyguanosine [periplasm] + H+ [periplasm] -> Deoxyguanosine [cytosol] + H+ [cytosol]
   Genes: nupG

98. Dihydroxyacetone transport via facilitated diffusion (periplasm)
   Dihydroxyacetone [periplasm] <-> Dihydroxyacetone [cytosol]

99. deoxyinosine transport in via proton symport (periplasm)
   Deoxyinosine [periplasm] + H+ [periplasm] -> Deoxyinosine [cytosol] + H+ [cytosol]
   Genes: nupG

100. Dimethyl sulfoxide transport via diffusion (periplasm)
   Dimethyl sulfoxide [periplasm] <-> Dimethyl sulfoxide [cytosol]
   Genes: none (spontaneous)

101. D-serine transport in via proton symport (periplasm)
   H+ [periplasm] + D-Serine [periplasm] -> H+ [cytosol] + D-Serine [cytosol]
   Genes: cycA

102. deoxyuridine transport in via proton symport (periplasm)
   Deoxyuridine [periplasm] + H+ [periplasm] -> Deoxyuridine [cytosol] + H+ [cytosol]
   Genes: nupG or nupC

103. ethanolamine transport in via proton symport
   Ethanolamine [periplasm] + H+ [periplasm] -> Ethanolamine [cytosol] + H+ [cytosol]

104. ethanesulfonate transport via ABC system (periplasm)
   ATP [cytosol] + H2O [cytosol] + ethanesulfonate [periplasm] -> ADP [cytosol] + ethanesulfonate [cytosol] + H+ [cytosol] + Phosphate [cytosol]
   Genes: ssuA and ssuB and ssuC

105. ethanol reversible transport via diffusion (periplasm)
   Ethanol [periplasm] <-> Ethanol [cytosol]
   Genes: none (spontaneous)

106. Fructose-6-phosphate transport via phosphate antiport (periplasm)
   2 Phosphate [cytosol] + D-Fructose 6-phosphate [periplasm] -> D-Fructose 6-phosphate [cytosol] + 2 Phosphate [periplasm]
   Genes: uhpT

107. formaldehyde transport via diffusion (periplasm)
   Formaldehyde [periplasm] <-> Formaldehyde [cytosol]
   Genes: none (spontaneous)

108. enterochelin transport (secretion)
   Enterochelin [cytosol] + H+ [periplasm] -> H+ [cytosol] + Enterochelin [periplasm]
   Genes: entS

109. Fructoselysine transport via proton symport (periplasm)
   fructoselysine [periplasm] + H+ [periplasm] -> fructoselysine [cytosol] + H+ [cytosol]
   Genes: frlA

110. D-fructuronate transport via proton symport, reversible (periplasm)
   D-Fructuronate [periplasm] + H+ [periplasm] <-> D-Fructuronate [cytosol] + H+ [cytosol]
   Genes: gntP

111. Fructose transport via PEP:Pyr PTS (f6p generating) (periplasm)
   Phosphoenolpyruvate [cytosol] + D-Fructose [periplasm] -> D-Fructose 6-phosphate [cytosol] + Pyruvate [cytosol]
   Genes: manX and manY and manZ and ptsH and ptsI

112. D-fructose transport via PEP:Pyr PTS (periplasm)
   Phosphoenolpyruvate [cytosol] + D-Fructose [periplasm] -> D-Fructose 1-phosphate [cytosol] + Pyruvate [cytosol]
   Genes: fruA and fruB and ptsH and ptsI

113. L-fucose transport via proton symport (periplasm)
   L-Fucose [periplasm] + H+ [periplasm] <-> L-Fucose [cytosol] + H+ [cytosol]
   Genes: fucP

114. Fumarate transport via proton symport (2 H) (periplasm)
   Fumarate [periplasm] + 2 H+ [periplasm] -> Fumarate [cytosol] + 2 H+ [cytosol]
   Genes: dctA

115. Fumarate transport via proton symport (3 H) (periplasm)
   Fumarate [periplasm] + 3 H+ [periplasm] -> Fumarate [cytosol] + 3 H+ [cytosol]
   Genes: dcuA or dcuB or dcuC

116. sn-glycerol-3-phosphocholine transport via ABC system (periplasm)
   ATP [cytosol] + H2O [cytosol] + sn-Glycero-3-phosphocholine [periplasm] -> ADP [cytosol] + sn-Glycero-3-phosphocholine [cytosol] + H+ [cytosol] + Phosphate [cytosol]
   Genes: ugpA and ugpB and ugpC and ugpE

117. sn-glycerol-3-phosphoethanolamine transport via ABC system (periplasm)
   ATP [cytosol] + H2O [cytosol] + sn-Glycero-3-phosphoethanolamine [periplasm] -> ADP [cytosol] + sn-Glycero-3-phosphoethanolamine [cytosol] + H+ [cytosol] + Phosphate [cytosol]
   Genes: ugpA and ugpB and ugpC and ugpE

118. sn-glycerol-3-phosphoglycerol transport via ABC system (periplasm)
   ATP [cytosol] + H2O [cytosol] + Glycerophosphoglycerol [periplasm] -> ADP [cytosol] + Glycerophosphoglycerol [cytosol] + H+ [cytosol] + Phosphate [cytosol]
   Genes: ugpA and ugpB and ugpC and ugpE

119. sn-glycerol-3-phosphoethanolamine transport via ABC system (periplasm)
   ATP [cytosol] + H2O [cytosol] + sn-Glycero-3-phospho-1-inositol [periplasm] -> ADP [cytosol] + sn-Glycero-3-phospho-1-inositol [cytosol] + H+ [cytosol] + Phosphate [cytosol]
   Genes: ugpA and ugpB and ugpC and ugpE

120. sn-glycerol-3-phosphoserine transport via ABC system (periplasm)
   ATP [cytosol] + H2O [cytosol] + Glycerophosphoserine [periplasm] -> ADP [cytosol] + Glycerophosphoserine [cytosol] + H+ [cytosol] + Phosphate [cytosol]
   Genes: ugpA and ugpB and ugpC and ugpE

121. Glucose-6-phosphate transport via phosphate antiport (periplasm)
   2 Phosphate [cytosol] + D-Glucose 6-phosphate [periplasm] -> D-Glucose 6-phosphate [cytosol] + 2 Phosphate [periplasm]
   Genes: uhpT

122. L-galactonate transport via proton symport (periplasm)
   L-Galactonate [periplasm] + H+ [periplasm] -> L-Galactonate [cytosol] + H+ [cytosol]
   Genes: lgoT

123. D-galactonate transport via proton symport (periplasm)
   D-Galactonate [periplasm] + H+ [periplasm] -> D-Galactonate [cytosol] + H+ [cytosol]
   Genes: dgoT

124. D-galactarte transport via proton symport, reversible (periplasm)
   D-Galactarate [periplasm] + H+ [periplasm] <-> D-Galactarate [cytosol] + H+ [cytosol]
   Genes: gudP or garP

125. Galactitol transport via PEP:Pyr PTS (periplasm)
   Phosphoenolpyruvate [cytosol] + Galactitol [periplasm] -> Galactitol 1-phosphate [cytosol] + Pyruvate [cytosol]
   Genes: gatA and gatB and gatC and ptsH and ptsI

126. D-galacturonate transport via proton symport, reversible (periplasm)
   D-Galacturonate [periplasm] + H+ [periplasm] <-> D-Galacturonate [cytosol] + H+ [cytosol]
   Genes: exuT

127. D-galactose transport via ABC system (periplasm), EC 3.6.3.17
   ATP [cytosol] + H2O [cytosol] + D-Galactose [periplasm] -> ADP [cytosol] + D-Galactose [cytosol] + H+ [cytosol] + Phosphate [cytosol]
   Genes: (mglA and mglB and mglC) or (yjfF and ytfQ and ytfR and ytfT)

128. D-galactose transport in via proton symport (periplasm)
   D-Galactose [periplasm] + H+ [periplasm] -> D-Galactose [cytosol] + H+ [cytosol]
   Genes: galP

129. D-Glucosamine 6-phosphate transport via phosphate antiport (periplasm)
   2 Phosphate [cytosol] + D-Glucosamine 6-phosphate [periplasm] -> D-Glucosamine 6-phosphate [cytosol] + 2 Phosphate [periplasm]
   Genes: uhpT

130. D-glucosamine transport via PEP:Pyr PTS (periplasm)
   Phosphoenolpyruvate [cytosol] + D-Glucosamine [periplasm] -> D-Glucosamine 6-phosphate [cytosol] + Pyruvate [cytosol]
   Genes: manX and manY and manZ and ptsH and ptsI

131. D-gluconate transport via proton symport, reversible (periplasm)
   D-Gluconate [periplasm] + H+ [periplasm] <-> D-Gluconate [cytosol] + H+ [cytosol]
   Genes: gntP or gntU or gntT or idnT

132. D-glucarate transport via proton symport, reversible (periplasm)
   D-Glucarate [periplasm] + H+ [periplasm] <-> D-Glucarate [cytosol] + H+ [cytosol]
   Genes: garP or gudP

133. D-glucuronate transport via proton symport, reversible (periplasm)
   D-Glucuronate [periplasm] + H+ [periplasm] <-> D-Glucuronate [cytosol] + H+ [cytosol]
   Genes: kdgT or exuT

134. D-glucose transport via ABC system (periplasm), EC 3.6.3.17
   ATP [cytosol] + H2O [cytosol] + D-Glucose [periplasm] -> ADP [cytosol] + D-Glucose [cytosol] + H+ [cytosol] + Phosphate [cytosol]
   Genes: mglA and mglB and mglC

135. D-glucose transport via PEP:Pyr PTS (periplasm)
   Phosphoenolpyruvate [cytosol] + D-Glucose [periplasm] -> D-Glucose 6-phosphate [cytosol] + Pyruvate [cytosol]
   Genes: (crr and malX and ptsH and ptsI) or (crr and ptsG and ptsH and ptsI) or (manX and manY and manZ and ptsH and ptsI)

136. D-glucose transport in via proton symport (periplasm)
   D-Glucose [periplasm] + H+ [periplasm] -> D-Glucose [cytosol] + H+ [cytosol]
   Genes: galP

137. L-glutamine transport via ABC system (periplasm), EC 3.6.3.21
   ATP [cytosol] + H2O [cytosol] + L-Glutamine [periplasm] -> ADP [cytosol] + L-Glutamine [cytosol] + H+ [cytosol] + Phosphate [cytosol]
   Genes: glnH and glnP and glnQ

138. L-glutamate transport via ABC system (periplasm), EC 3.6.3.21
   ATP [cytosol] + H2O [cytosol] + L-Glutamate [periplasm] -> ADP [cytosol] + L-Glutamate [cytosol] + H+ [cytosol] + Phosphate [cytosol]
   Genes: gltI and gltJ and gltK and gltL

139. 4-aminobutyrate/glutamate antiport (periplasm)
   4-Aminobutanoate [cytosol] + L-Glutamate [periplasm] <-> L-Glutamate [cytosol] + 4-Aminobutanoate [periplasm]
   Genes: gadC

140. 4-aminobutyrate transport in via proton symport (periplasm)
   4-Aminobutanoate [periplasm] + H+ [periplasm] -> 4-Aminobutanoate [cytosol] + H+ [cytosol]
   Genes: gabP

141. L-glutamate transport via proton symport, reversible (periplasm)
   L-Glutamate [periplasm] + H+ [periplasm] <-> L-Glutamate [cytosol] + H+ [cytosol]
   Genes: gltP

142. Na+/glutamate symport (periplasm)
   L-Glutamate [periplasm] + Sodium [periplasm] -> L-Glutamate [cytosol] + Sodium [cytosol]
   Genes: gltS

143. Glyceraldehyde facilitated diffusion (periplasm)
   D-Glyceraldehyde [periplasm] <-> D-Glyceraldehyde [cytosol]
   Genes: glpF

144. Glycine betaine transport via ABC system (periplasm)
   ATP [cytosol] + H2O [cytosol] + Glycine betaine [periplasm] -> ADP [cytosol] + Glycine betaine [cytosol] + H+ [cytosol] + Phosphate [cytosol]
   Genes: yehW and yehX and yehY and osmF

145. Glycine betaine transport via proton symport (periplasm)
   Glycine betaine [periplasm] + H+ [periplasm] -> Glycine betaine [cytosol] + H+ [cytosol]
   Genes: yeaV or proP

146. sn-Glycerol 2-phosphate transport via ABC system (periplasm)
   ATP [cytosol] + H2O [cytosol] + Glycerol 2-phosphate [periplasm] -> ADP [cytosol] + Glycerol 2-phosphate [cytosol] + H+ [cytosol] + Phosphate [cytosol]
   Genes: ugpA and ugpB and ugpC and ugpE

147. sn-Glycerol 3-phosphate transport via ABC system (periplasm), EC 3.6.3.20
   ATP [cytosol] + H2O [cytosol] + Glycerol 3-phosphate [periplasm] -> ADP [cytosol] + Glycerol 3-phosphate [cytosol] + H+ [cytosol] + Phosphate [cytosol]
   Genes: ugpA and ugpB and ugpC and ugpE

148. Glycerol-3-phosphate : phosphate antiporter (periplasm)
   Phosphate [cytosol] + Glycerol 3-phosphate [periplasm] -> Glycerol 3-phosphate [cytosol] + Phosphate [periplasm]
   Genes: glpT

149. D-glycerate transport via proton symport, reversible (periplasm)
   (R)-Glycerate [periplasm] + H+ [periplasm] <-> (R)-Glycerate [cytosol] + H+ [cytosol]
   Genes: gudP or garP

150. glycolate transport via proton symport, reversible (periplasm)
   Glycolate [periplasm] + H+ [periplasm] <-> Glycolate [cytosol] + H+ [cytosol]
   Genes: lldP or glcA

151. glycolate transport via sodium symport (periplasm)
   Glycolate [periplasm] + Sodium [periplasm] -> Glycolate [cytosol] + Sodium [cytosol]
   Genes: actP

152. glycerol transport via channel (periplasm)
   Glycerol [cytosol] <-> Glycerol [periplasm]
   Genes: glpF (can also be spontaneous)

153. glycine transport in via proton symport (periplasm)
   Glycine [periplasm] + H+ [periplasm] -> Glycine [cytosol] + H+ [cytosol]
   Genes: cycA or yeaV

154. glycine reversible transport via proton symport (periplasm)
   Glycine [periplasm] + H+ [periplasm] <-> Glycine [cytosol] + H+ [cytosol]

155. glycine transport in via sodium symport (periplasm)
   Glycine [periplasm] + Sodium [periplasm] -> Glycine [cytosol] + Sodium [cytosol]
   Genes: yaaJ

156. guanosine transport in via proton symport (periplasm)
   Guanosine [periplasm] + H+ [periplasm] -> Guanosine [cytosol] + H+ [cytosol]
   Genes: nupG

157. guanine transport in via proton symport (periplasm)
   Guanine [periplasm] + H+ [periplasm] -> Guanine [cytosol] + H+ [cytosol]
   Genes: xanP

158. Guanine transport via diffusion (periplasm)
   Guanine [periplasm] <-> Guanine [cytosol]

159. H2O transport via diffusion (periplasm)
   H2O [periplasm] <-> H2O [cytosol]
   Genes: aqpZ (can also be spontaneous)

160. h2s transport (periplasm)
   Hydrogen sulfide [cytosol] -> Hydrogen sulfide [periplasm]
   Genes: none (spontaneous)

161. hydrogen transport diffusion (periplasm)
   H2 [periplasm] <-> H2 [cytosol]
   Genes: none (spontaneous)

162. 3-hydroxycinnamic acid transport via proton symport, reversible (periplasm)
   3-hydroxycinnamic acid [periplasm] + H+ [periplasm] <-> 3-hydroxycinnamic acid [cytosol] + H+ [cytosol]
   Genes: mhpT

163. hexanoate transport via proton symport, reversible (periplasm)
   H+ [periplasm] + Hexanoate (n-C6:0) [periplasm] <-> H+ [cytosol] + Hexanoate (n-C6:0) [cytosol]
   Genes: atoE

164. L-histidine transport via ABC system (periplasm), EC 3.6.3.21
   ATP [cytosol] + H2O [cytosol] + L-Histidine [periplasm] -> ADP [cytosol] + H+ [cytosol] + L-Histidine [cytosol] + Phosphate [cytosol]
   Genes: hisJ and hisM and hisP and hisQ

165. L-histidine reversible transport via proton symport (periplasm)
   H+ [periplasm] + L-Histidine [periplasm] <-> H+ [cytosol] + L-Histidine [cytosol]
   Genes: aroP

166. L-homoserineserine efflux via proton symport
   L-Homoserine [cytosol] + H+ [periplasm] -> H+ [cytosol] + L-Homoserine [periplasm]
   Genes: rhtA or rhtB

167. 3-(3-hydroxyphenyl)propionate transport via proton symport, reversible (periplasm)
   3-(3-hydroxy-phenyl)propionate [periplasm] + H+ [periplasm] <-> 3-(3-hydroxy-phenyl)propionate [cytosol] + H+ [cytosol]
   Genes: mhpT

168. Hypoxanthine transport (periplasm)
   Hypoxanthine [periplasm] <-> Hypoxanthine [cytosol]

169. L-idonate transport via proton symport, reversible (periplasm), EC 3.6.3
   H+ [periplasm] + L-Idonate [periplasm] <-> H+ [cytosol] + L-Idonate [cytosol]
   Genes: idnT

170. L-isoleucine transport via ABC system (periplasm)
   ATP [cytosol] + H2O [cytosol] + L-Isoleucine [periplasm] -> ADP [cytosol] + H+ [cytosol] + L-Isoleucine [cytosol] + Phosphate [cytosol]
   Genes: livF and livG and livH and livJ and livM

Subsystem: Transport, Inner Membrane